Miscellaneous in Clostridium bolteae 90B7
Subsystem of AGORA2 Clostridium bolteae 90B7, a genome-scale metabolic model of Clostridium bolteae 90B7, version 2.01. It holds 11 reactions and 35 genes.

1. alpha-amino acid:NADP+ oxidoreductase (deaminating)
   alpha-Amino acid + Water + Nicotinamide adenine dinucleotide phosphate ⇌ 2-Oxocarboxylate + Nicotinamide adenine dinucleotide phosphate - reduced + Ammonium  (cytosol)
   Genes: WP_002564822.1

2. Amide hydrolase
   Amide + Water ⇌ R total + Ammonium  (cytosol)
   Genes: (HMPREF1096_RS04065 or HMPREF1096_RS14060 or HMPREF1096_RS02980 or HMPREF1096_RS23705 or HMPREF1096_RS27015 or HMPREF1096_RS13200 or HMPREF1096_RS02960) or (WP_002569688.1 or HMPREF1096_RS06525 or WP_002568735.1 or HMPREF1096_RS07015 or WP_002568740.1 or WP_002565680.1)

3. cyclic 2,3-diphosphoglycerate synthase
   2,3-bisphosphonato-D-glycerate(5-) + ATP + proton ⇌ ADP + Cyclic 2,3-bisphospho-D-glycerate + hydrogenphosphate  (cytosol)
   Genes: WP_002565296.1 or HMPREF1096_RS05125

4. 2-Deoxyribonucleoside triphosphate:oxydized-thioredoxin 2-oxidoreductase
   2-Deoxyribonucleoside triphosphate + Water + Oxidized thioredoxin ⇌ Ribonucleoside triphosphate + Reduced thioredoxin  (cytosol)
   Genes: WP_002569873.1 or WP_002567688.1

5. D-Glyceraldehyde 3-phosphate phosphatase
   L-arginine + Glyceraldehyde 3-phosphate ⇌ proton + L-N2-(2-Carboxyethyl)arginine + hydrogenphosphate  (cytosol)
   Genes: WP_002567064.1 or WP_002569289.1 or HMPREF1096_RS25380 or HMPREF1096_RS14190

6. S-Adenosyl-L-Methionine:tRNA Guanine N7-Methyltransferase;, EC 2.1.1.33
   tRNA-Containing-N7-Methylguanine + S-Adenosyl-L-homocysteine + proton ⇌ tRNA-Guanine + S-Adenosyl-L-methionine  (cytosol)
   Genes: WP_002567405.1

7. alcohol:NAD+ oxidoreductase
   2-Hydroxymethylnaphthalene + Nicotinamide adenine dinucleotide ⇌ 2-Naphthaldehyde + proton + Nicotinamide adenine dinucleotide - reduced  (cytosol)
   Genes: HMPREF1096_RS25360 or WP_002568814.1 or WP_002565815.1 or HMPREF1096_RS08535 or WP_002565974.1 or WP_002569469.1 or WP_002566936.1 or WP_002567776.1 or WP_002569712.1

8. alcohol:NAD+ oxidoreductase
   1-Hydroxymethylnaphthalene + Nicotinamide adenine dinucleotide ⇌ 1-Naphthaldehyde + proton + Nicotinamide adenine dinucleotide - reduced  (cytosol)
   Genes: HMPREF1096_RS25360 or WP_002565815.1 or WP_002568814.1 or WP_002565974.1 or HMPREF1096_RS08535 or WP_002569469.1 or WP_002566936.1 or WP_002567776.1 or WP_002569712.1

9. primary_alcohol:NAD+ oxidoreductase
   Primary alcohol + Nicotinamide adenine dinucleotide ⇌ Aldehyde + proton + Nicotinamide adenine dinucleotide - reduced  (cytosol)
   Genes: HMPREF1096_RS25360 or WP_002565815.1 or WP_002568814.1 or HMPREF1096_RS08535 or WP_002565974.1 or WP_002569469.1 or WP_002566936.1 or WP_002567776.1 or WP_002569712.1

10. [Acetyl-CoA carboxylase] phosphate phosphohydrolase
   [Acetyl-CoA carboxylase] phosphate + Water ⇌ [Acetyl-CoA carboxylase] + proton + hydrogenphosphate  (cytosol)
   Genes: WP_048928796.1 or WP_002569818.1 or WP_002569436.1

11. Secondary_alcohol:NAD+ oxidoreductase
   Secondary alcohol + Nicotinamide adenine dinucleotide ⇌ proton + Ketone + Nicotinamide adenine dinucleotide - reduced  (cytosol)
   Genes: WP_002566936.1 or WP_002567776.1 or WP_002569712.1 or HMPREF1096_RS25360 or WP_002568814.1 or WP_002565815.1 or WP_002565974.1 or HMPREF1096_RS08535 or WP_002569469.1